A KEGG organism pathway
Organism: Sulfitobacter sp. D7 (Prokaryotes > Bacteria > Alphaproteobacteria > Sulfitobacter)
Genes are placed on KEGG's reference pathway by orthology. The organism may not use every step.

Reactions:
- Succinate + Quinone => Fumarate + Hydroquinone. Quinone + Succinate <=> Hydroquinone + Fumarate (R02164, EC 1.3.5.1). Catalysed by succinate dehydrogenase flavoprotein subunit: B5M07_05010; succinate dehydrogenase iron-sulfur subunit: B5M07_05020; succinate dehydrogenase cytochrome b subunit: B5M07_05000; succinate dehydrogenase membrane anchor subunit: B5M07_05005.
- Ubiquinone + NADH + H+ => Ubiquinol + NAD+. Ubiquinone + NADH + H+ + 4 H+ <=> Ubiquinol + NAD+ + 4 H+ (R11945, EC 7.1.1.2). Catalysed by NADH-quinone oxidoreductase subunit A: B5M07_11005, B5M07_11735; NADH-quinone oxidoreductase subunit B: B5M07_11000; NADH-quinone oxidoreductase subunit C: B5M07_10995; NADH-quinone oxidoreductase subunit D: B5M07_10990; NADH-quinone oxidoreductase subunit E: B5M07_10985; NADH-quinone oxidoreductase subunit F: B5M07_10970; NADH-quinone oxidoreductase subunit G: B5M07_10955; NADH-quinone oxidoreductase subunit H: B5M07_10945, B5M07_11745; NADH-quinone oxidoreductase subunit I: B5M07_10940; NADH-quinone oxidoreductase subunit J: B5M07_10930, B5M07_11750; NADH-quinone oxidoreductase subunit K: B5M07_10925; NADH-quinone oxidoreductase subunit L: B5M07_10920, B5M07_11760; NADH-quinone oxidoreductase subunit M: B5M07_10915, B5M07_11765; NADH-quinone oxidoreductase subunit N: B5M07_10910, B5M07_11770; NAD(P)H-quinone oxidoreductase subunit 4L: B5M07_11755.

Other genes on the map:
- B5M07_01125: ubiquinol-cytochrome c reductase iron-sulfur subunit [K00411; EC 7.1.1.8]
- B5M07_01130: cytochrome b [K00412]
- B5M07_01135: hypothetical protein [K00413]
- B5M07_13030: protoheme IX farnesyltransferase [K02257; EC 2.5.1.141]
- B5M07_13015: cytochrome c oxidase subunit 3 [K02276; EC 7.1.1.9]
- B5M07_06650: cytochrome c oxidase subunit I [K02274; EC 7.1.1.9]
- B5M07_12800: cytochrome c oxidase subunit I [K15408; EC 7.1.1.9]
- B5M07_12795: cytochrome B [K02275; EC 7.1.1.9]
- B5M07_13035: cytochrome c oxidase subunit II [K02275; EC 7.1.1.9]
- B5M07_13020: cytochrome c oxidase assembly protein [K02258]
- B5M07_09740: heme A synthase [K02259; EC 1.17.99.9]
- B5M07_09385: cytochrome-c oxidase, cbb3-type subunit I [K00404; EC 7.1.1.9]
- B5M07_09380: cytochrome-c oxidase, cbb3-type subunit II [K00405]
- B5M07_09375: cbb3-type cytochrome C oxidase subunit 3 [K00407]
- B5M07_09370: cytochrome-c oxidase, cbb3-type subunit III [K00406]
- B5M07_14145: cytochrome ubiquinol oxidase subunit I [K00425; EC 7.1.1.7]
- B5M07_14140: cytochrome d ubiquinol oxidase subunit II [K00426; EC 7.1.1.7]
- B5M07_00770: cytochrome C [K08738]
- B5M07_15350: cytochrome c family protein [K08738]
- B5M07_13795: F0F1 ATP synthase subunit alpha [K02111; EC 7.1.2.2, 7.2.2.1]
- B5M07_13785: F0F1 ATP synthase subunit beta [K02112; EC 7.1.2.2, 7.2.2.1]
- B5M07_13790: F0F1 ATP synthase subunit gamma [K02115]
- B5M07_13800: F0F1 ATP synthase subunit delta [K02113]
- B5M07_13780: ATP synthase F1 subunit epsilon [K02114]
- B5M07_15140: F0F1 ATP synthase subunit A [K02108]
- B5M07_15125: ATP F0F1 synthase subunit B [K02109]
- B5M07_15130: ATP F0F1 synthase subunit B' [K02109]
- B5M07_15135: F0F1 ATP synthase subunit C [K02110]
- B5M07_13730: manganese-dependent inorganic pyrophosphatase [K15986; EC 3.6.1.1]
- B5M07_12405: RNA degradosome polyphosphate kinase [K00937; EC 2.7.4.1]
- B5M07_10010: polyphosphate kinase 2 [K22468; EC 2.7.4.34]

Compounds on the reference map, across all species:
H2O; ATP; NAD+; NADH; Oxygen; ADP; Orthophosphate; Diphosphate; Succinate; H+; Fumarate; Triphosphate

This pathway is Oxidative phosphorylation - Sulfitobacter sp. D7.
KEGG pathway suld00190
Class: Metabolism > Energy metabolism

Modules complete in this genome:
- Cytochrome c oxidase, cbb3-type (M00156)
- NADH:quinone oxidoreductase, prokaryotes (M00144)
- Succinate dehydrogenase, prokaryotes (M00149)
- Cytochrome bc1 complex respiratory unit (M00151)
- Cytochrome c oxidase, prokaryotes (M00155)
- F-type ATPase, prokaryotes and chloroplasts (M00157)
